# Oleic Acid Oxidation (SMP0465742)

Organism: Helicobacter bilis ATCC 43879
Category: Metabolite Pathway / Metabolic
Propagated by homology from SMP0002039

## Summary
The process of oleic acid B-oxidation starts with a 2-trans,5-cis-tetradecadienoyl-CoA that can be either be processed by an enoyl-CoA hydratase by interacting with a water molecules resulting in a 3-hydroxy-5-cis-tetradecenoyl-CoA, which can be oxidized in the fatty acid beta-oxidation. On the other hand 2-trans,5-cis-tetradecadienoyl-CoA can become a 3-trans,5-cis-tetradecadienoyl-CoA through a isomerase. This results interact with a water molecule through a acyl-CoA thioesterase resulting in a hydrogen ion, a coenzyme A and a 3,5-tetradecadienoate